Phosphatidylcholine Biosynthesis PC(22:6(4Z,7Z,10Z,13Z,16Z,19Z)/20:3(5Z,8Z,11Z)) (SMP0014984, PW015855)

Organism: Homo sapiens
Category: Metabolite Pathway / Metabolic

Description:
Phosphatidylcholines (PC) are a class of phospholipids that incorporate a phosphocholine headgroup into a diacylglycerol backbone. They are the most abundant phospholipid in eukaryotic cell membranes and has both structural and signalling roles. In eukaryotes, there exist two phosphatidylcholine biosynthesis pathways: the Kennedy pathway and the methylation pathway. The Kennedy pathway begins with the direct phosphorylation of free choline into phosphocholine followed by conversion into CDP-choline and subsequently phosphatidylcholine. It is the major synthesis route in animals. The methylation pathway involves the 3 successive methylations of phosphatidylethanolamine to form phosphatidylcholine. The first reaction of the Kennedy pathway involves the cytosol-localized enzyme choline/ethanolamine kinase catalyzing the conversion of choline into phosphocholine. Second, choline-phosphate cytidylyltransferase, localized to the endoplasmic reticulum membrane, catalyzes the conversion of phosphocholine to CDP-choline. Last, choline/ethanolaminephosphotransferase catalyzes phosphatidylcholine biosynthesis from CDP-choline. It requires either magnesium or manganese ions as cofactors. A parallel Kennedy pathway forms phosphatidylethanolamine from ethanolamine - the only difference being a different enzyme, ethanolamine-phosphate cytidylyltransferase, catalyzing the second step. Phosphatidylethanolamine is also synthesized from phosphatidylserine in the mitochondrial membrane by phosphatidylserine decarboxylase. Phosphatidylethanolamine funnels into the methylation pathway in which phosphatidylethanolamine N-methyltransferase (PEMT) then catalyzes three sequential N-methylation steps to convert phosphatidylethanolamine to phosphatidylcholine. PEMT uses S-adenosyl-L-methionine as a methyl donor.

Reactions:
1. Ethanolamine + Adenosine triphosphate => Adenosine diphosphate + Hydrogen Ion + O-Phosphoethanolamine; catalysed by Choline kinase alpha (CHKA); EC 2.7.1.82
2. Cytidine triphosphate + O-Phosphoethanolamine => CDP-Ethanolamine + Pyrophosphate; catalysed by Ethanolamine-phosphate cytidylyltransferase (PCYT2); EC 2.7.7.14
3. CDP-Ethanolamine + DG(22:6(4Z,7Z,10Z,13Z,16Z,19Z)/20:3(5Z,8Z,11Z)/0:0) => Cytidine monophosphate + PE(22:6(4Z,7Z,10Z,13Z,16Z,19Z)/20:3(5Z,8Z,11Z)); catalysed by Choline/ethanolaminephosphotransferase 1 (CEPT1)
4. PE(22:6(4Z,7Z,10Z,13Z,16Z,19Z)/20:3(5Z,8Z,11Z)) + S-Adenosylmethionine => S-Adenosylhomocysteine + PE-NMe(22:6(4Z,7Z,10Z,13Z,16Z,19Z)/20:3(5Z,8Z,11Z)); catalysed by Phosphatidylethanolamine N-methyltransferase (PEMT)
5. PE-NMe(22:6(4Z,7Z,10Z,13Z,16Z,19Z)/20:3(5Z,8Z,11Z)) + S-Adenosylmethionine => PE-NMe2(22:6(4Z,7Z,10Z,13Z,16Z,19Z)/20:3(5Z,8Z,11Z)) + S-Adenosylhomocysteine; catalysed by Phosphatidylethanolamine N-methyltransferase (PEMT); EC 2.1.1.71
6. PE-NMe2(22:6(4Z,7Z,10Z,13Z,16Z,19Z)/20:3(5Z,8Z,11Z)) + S-Adenosylmethionine => PC(22:6(4Z,7Z,10Z,13Z,16Z,19Z)/20:3(5Z,8Z,11Z)) + S-Adenosylhomocysteine; catalysed by Phosphatidylethanolamine N-methyltransferase (PEMT); EC 2.1.1.71
7. Choline + Adenosine triphosphate => Adenosine diphosphate + Phosphorylcholine; catalysed by Choline kinase alpha (CHKA)
8. Cytidine triphosphate + Phosphorylcholine => CDP-Choline + Pyrophosphate; catalysed by Choline-phosphate cytidylyltransferase A (PCYT1A); EC 2.7.7.15
9. DG(22:6(4Z,7Z,10Z,13Z,16Z,19Z)/20:3(5Z,8Z,11Z)/0:0) + CDP-Choline => Cytidine monophosphate + PC(22:6(4Z,7Z,10Z,13Z,16Z,19Z)/20:3(5Z,8Z,11Z)) + Hydrogen Ion; catalysed by Choline/ethanolaminephosphotransferase 1 (CEPT1)
10. PS(22:6(4Z,7Z,10Z,13Z,16Z,19Z)/20:3(5Z,8Z,11Z)) => PE(22:6(4Z,7Z,10Z,13Z,16Z,19Z)/20:3(5Z,8Z,11Z)) + Carbon dioxide; catalysed by Phosphatidylserine decarboxylase proenzyme (PISD)

Proteins:
Phosphatidylethanolamine N-methyltransferase (PEMT, Q9UBM1); Phosphatidylserine decarboxylase proenzyme (PISD, Q9UG56); Ethanolamine-phosphate cytidylyltransferase (PCYT2, Q99447); Choline/ethanolaminephosphotransferase 1 (CEPT1, Q9Y6K0); Choline kinase alpha (CHKA, P35790); Choline-phosphate cytidylyltransferase A (PCYT1A, P49585)

Metabolites:
Adenosine diphosphate; Adenosine triphosphate; CDP-Choline; CDP-Ethanolamine; Carbon dioxide; Choline; Cytidine monophosphate; Cytidine triphosphate; DG(22:6(4Z,7Z,10Z,13Z,16Z,19Z)/20:3(5Z,8Z,11Z)/0:0); Ethanolamine; Hydrogen Ion; O-Phosphoethanolamine; PC(22:6(4Z,7Z,10Z,13Z,16Z,19Z)/20:3(5Z,8Z,11Z)); PE(22:6(4Z,7Z,10Z,13Z,16Z,19Z)/20:3(5Z,8Z,11Z)); PE-NMe(22:6(4Z,7Z,10Z,13Z,16Z,19Z)/20:3(5Z,8Z,11Z)); PE-NMe2(22:6(4Z,7Z,10Z,13Z,16Z,19Z)/20:3(5Z,8Z,11Z)); PS(22:6(4Z,7Z,10Z,13Z,16Z,19Z)/20:3(5Z,8Z,11Z)); Phosphorylcholine; Pyrophosphate; S-Adenosylhomocysteine; S-Adenosylmethionine

References:
PMID 19915674, PMID 22791820, PMID 10893425, PMID 24387990, PMID 24387991, PMID 7918629, PMID 9083101, PMID 14702039